Tryptophan metabolism in Escherichia coli MS 185 1
Subsystem of AGORA2 Escherichia coli MS 185 1, a genome-scale metabolic model of Escherichia coli MS 185 1, version 2.01. It holds 18 reactions and 26 genes.

reaction | equation | compartment | EC | gene rule | PMID
5HLTDL: 5-Hydroxy-L-Tryptophan Decarboxy-Lyase | 5-hydroxy-L-tryptophan + H+ => CO2 + Serotonin | cytosol | 4.1.1.28 | HMPREF9549_RS11220 or WP_001005579.1 | -
5HXKYNDCL: 5-Hydroxykynurenamine Decarboxy-Lyase | 5-hydroxykynurenine + H+ => 5-Hydroxykynurenamine + CO2 | cytosol | 4.1.1.28 | HMPREF9549_RS11220 or WP_001005579.1 | -
ACACT1r: Acetyl Coenzyme A C-Acetyltransferase | 2 Acetyl-CoA <=> Acetoacetyl-CoA + CoA | cytosol | 2.3.1.9 | (HMPREF9549_RS17095 or WP_000438745.1) or (HMPREF9549_RS09790 or WP_000656035.1 or HMPREF9549_RS08225 or WP_000786563.1 or HMPREF9549_RS17095) | -
ANS: anthranilate synthase | chorismate + L-glutamine => anthranilate + L-glutamate + H+ + Pyruvate | cytosol | 4.1.3.27 | 749546.3.943_2_5.peg or 749546.3.944_1.peg | -
ANPRT: anthranilate phosphoribosyltransferase | anthranilate + 5-Phospho-alpha-D-ribose 1-diphosphate => Diphosphate + N-(5-Phospho-D-ribosyl)anthranilate | cytosol | 2.4.2.18 | 749546.3.943_2_5.peg | -
PRAI: phosphoribosylanthranilate isomerase | N-(5-Phospho-D-ribosyl)anthranilate <=> 1-(2-Carboxyphenylamino)-1-deoxy-D-ribulose 5-phosphate | cytosol | 5.3.1.24 | 749546.3.942_9_6.peg | -
IGPS: indole-3-glycerol-phosphate synthase | 1-(2-Carboxyphenylamino)-1-deoxy-D-ribulose 5-phosphate + H+ => C-(3-Indolyl)-glycerol 3-phosphate + CO2 + H2O | cytosol | 4.1.1.48 | 749546.3.942_9_6.peg | -
TRPS1: tryptophan synthase (indoleglycerol phosphate) | C-(3-Indolyl)-glycerol 3-phosphate + L-serine => Glyceraldehyde 3-phosphate + H2O + L-tryptophan | cytosol | 4.2.1.20 | 749546.3.940_10.peg or 749546.3.941_11.peg | -
TRPS3r: (1S,2R)-1-C-(indol-3-yl)glycerol 3-phosphate | C-(3-Indolyl)-glycerol 3-phosphate <=> Glyceraldehyde 3-phosphate + Indole | cytosol | 4.2.1.20 | (HMPREF9549_RS18375 and HMPREF9549_RS18380) or HMPREF9549_RS07370 | -
TRPS2: tryptophan synthase (indole) | Indole + L-serine => H2O + L-tryptophan | cytosol | 4.2.1.122, 4.2.1.20 | (HMPREF9549_RS18375 and HMPREF9549_RS18380) or HMPREF9549_RS07370 | -
LTDCL: L-Tryptophan Decarboxy-Lyase | H+ + L-tryptophan => CO2 + Tryptamine | cytosol | 4.1.1.28 | HMPREF9549_RS11220 or WP_001005579.1 | -
L_TRPCOO: Tryptophan 2-monooxygenase | O2 + L-tryptophan => CO2 + H2O + Indole-3-acetamide | cytosol | 1.13.12.3 | - | -
TRPAS2i: Tryptophanase (L-tryptophan) irreversible | H2O + L-tryptophan => Indole + Ammonium + Pyruvate | cytosol | - | - | -
ANS2: anthranilate synthase 2 | chorismate + Ammonium => anthranilate + H2O + H+ + Pyruvate | cytosol | 4.1.3.27 | (HMPREF9549_RS18360 and HMPREF9549_RS18365) or (WP_000052186.1 or HMPREF9549_RS08970) | -
FEDHPNTOR: 5-(2-Formylethyl)-4,6-dihydroxypicolinate: NADP+ Oxidoreductase | 5-(beta-Formylethyl)-4,6-dihydroxypicolinate + H2O + NADP+ <=> 5-(beta-Carboxyethyl)-4,6-dihydroxypicolinate + 2 H+ + NADPH | cytosol | - | HMPREF9549_RS04335 or WP_001289179.1 or WP_000799949.1 | -
FEDHPOR: 5-(2-Formylethyl)-4,6-dihydroxypicolinate: NAD+ Oxidoreductase | 5-(beta-Formylethyl)-4,6-dihydroxypicolinate + H2O + NAD+ <=> 5-(beta-Carboxyethyl)-4,6-dihydroxypicolinate + 2 H+ + NADH | cytosol | - | WP_001289179.1 or WP_000799949.1 or HMPREF9549_RS04335 | -
HMR_4227: Catalase | 2 3-hydroxyanthranilate + 4 O2 => Cinnavalininate + 2 Hydrogen peroxide + 4 H+ + 2 superoxide | cytosol | 1.11.1.6 | HMPREF9549_RS11155 or HMPREF9549_RS02005 | -
PCLAD: Picolinic Acid Decarboxylase | cis,cis-2-amino-3-(3-oxoprop-1-enyl)but-2-enedioate + H+ => 2-aminomuconate 6-semialdehyde(1-) + CO2 | cytosol | 4.1.1.45 | WP_001304925.1 | -

Genes: HMPREF9549_RS11220, WP_001005579.1, HMPREF9549_RS17095, WP_000438745.1, HMPREF9549_RS09790, WP_000656035.1, HMPREF9549_RS08225, WP_000786563.1, 749546.3.943_2_5.peg, 749546.3.944_1.peg, HMPREF9549_RS18360, HMPREF9549_RS18365, WP_000052186.1, HMPREF9549_RS08970, HMPREF9549_RS04335, WP_001289179.1, WP_000799949.1, HMPREF9549_RS11155, HMPREF9549_RS02005, 749546.3.942_9_6.peg, WP_001304925.1, 749546.3.940_10.peg, 749546.3.941_11.peg, HMPREF9549_RS18375, HMPREF9549_RS18380, HMPREF9549_RS07370